Folate Biosynthesis (SMP0430607)

Organism: Subdoligranulum variabile DSM 15176
Category: Metabolite Pathway / Metabolic
Propagated by homology from SMP0000925

Description
The biosynthesis of folic acid begins as a product of purine nucleotides de novo biosynthesis pathway. Purine nucleotides are involved in a reaction with water through a GTP cyclohydrolase 1 protein complex, resulting in a hydrogen ion, formic acid and 7,8-dihydroneopterin 3-triphosphate. The latter compound is dephosphorylated through a dihydroneopterin triphosphate pyrophosphohydrolase resulting in the release of a pyrophosphate, hydrogen ion and 7,8-dihydroneopterin 3-phosphate. The latter product reacts with water spontaneously resulting in the release of a phosphate and a 7,8 -dihydroneopterin. 7,8 -dihydroneopterin reacts with a dihydroneopterin aldolase, releasing a glycoaldehyde and 6-hydroxymethyl-7,9-dihydropterin. Continuing, 6-hydroxymethyl-7,9-dihydropterin is phosphorylated with a ATP-driven 6-hydroxymethyl-7,8-dihydropterin pyrophosphokinase resulting in a (2-amino-4-hydroxy-7,8-dihydropteridin-6-yl)methyl diphosphate. Chorismate is metabolized by reacting with L-glutamine through a 4-amino-4-deoxychorismate synthase resulting in L-glutamic acid and 4-amino-4-deoxychorismate. The latter product is then catalyzed via an aminodeoxychorismate lyase resulting in pyruvic acid, hydrogen ion and p-aminobenzoic acid. (2-amino-4-hydroxy-7,8-dihydropteridin-6-yl)methyl diphosphate and p-aminobenzoic acid react with the help of a dihydropteroate synthase resulting in pyrophosphate and 7,8-dihydropteroic acid. This compound then reacts with L-glutamic acid through an ATP driven bifunctional folylpolyglutamate synthease / dihydrofolate synthease resulting in a 7,8-dihydrofolate monoglutamate. 7,8-dihydrofolate monoglutamate is then reduced via a NADPH mediated dihydrofolate reductase resulting in a tetrahydrofate which will continue and become a metabolite of the folate pathway